lane122s000601_bin.3.s (franciscozorrilla/soil_auxo): Transport, Inner Membrane (part 1 of 2)
Organism: an organism or community that the file does not name
199 reactions and 76 genes.
The model file names no subsystems; reactions are grouped by the subsystem or pathway that their identifiers have in BiGG, VMH, KEGG or MetaCyc, so a group may be only a fragment of its pathway.

1. 1,2 diacylglycerol transport via flipping (periplasm to cytoplasm, n-C14:0) (12DGR140tipp)
   1,2-Diacyl-sn-glycerol (ditetradecanoyl, n-C14:0) [periplasm] → 1,2-Diacyl-sn-glycerol (ditetradecanoyl, n-C14:0) [cytosol]
   MetaNetX MNXR94676

2. 1,2 diacylglycerol transport via flipping (periplasm to cytoplasm, n-C16:0) (12DGR160tipp)
   1,2-Diacyl-sn-glycerol (dihexadecanoyl, n-C16:0) [periplasm] → 1,2-Diacyl-sn-glycerol (dihexadecanoyl, n-C16:0) [cytosol]
   MetaNetX MNXR94678

3. 1,2 diacylglycerol transport via flipping (periplasm to cytoplasm, n-C18:0) (12DGR180tipp)
   1,2-Diacyl-sn-glycerol (dioctadecanoyl, n-C18:0) [periplasm] → 1,2-Diacyl-sn-glycerol (dioctadecanoyl, n-C18:0) [cytosol]
   MetaNetX MNXR94680

4. 1,2 diacylglycerol transport via flipping (periplasm to cytoplasm, n-C18:1) (12DGR181tipp)
   1,2-Diacyl-sn-glycerol (dioctadec-11-enoyl, n-C18:1) [periplasm] → 1,2-Diacyl-sn-glycerol (dioctadec-11-enoyl, n-C18:1) [cytosol]
   MetaNetX MNXR94681

5. (R)-Propane-1,2-diol facilitated transport (periplasm) (12PPDRtpp)
   (R)-Propane-1,2-diol [periplasm] ⇌ (R)-Propane-1,2-diol [cytosol]
   MetaNetX MNXR94683

6. 2 5 diketo D gluconate transport via proton symport  reversible  periplasm (25DKGLCNt2rpp)
   2,5-diketo-D-gluconate [periplasm] + H+ [periplasm] → 2,5-diketo-D-gluconate [cytosol] + H+ [cytosol]

7. 2-Acyl-sn-glycero-3-phosphatidate (n-C12:0) transporter via facilitated diffusion (periplasm) (2AGPA120tipp)
   2-dodecanoyl-sn-glycerol 3-phosphate [periplasm] → 2-dodecanoyl-sn-glycerol 3-phosphate [cytosol]
   MetaNetX MNXR94743

8. 2-Acyl-sn-glycero-3-phosphatidate (n-C14:1) transporter via facilitated diffusion (periplasm) (2AGPA141tipp)
   2-tetradec-7-enoyl-sn-glycerol 3-phosphate [periplasm] → 2-tetradec-7-enoyl-sn-glycerol 3-phosphate [cytosol]
   MetaNetX MNXR94745

9. 2-Acyl-sn-glycero-3-phosphatidate (n-C16:1) transporter via facilitated diffusion (periplasm) (2AGPA161tipp)
   2-hexadec-9-enoyl-sn-glycerol 3-phosphate [periplasm] → 2-hexadec-9-enoyl-sn-glycerol 3-phosphate [cytosol]
   MetaNetX MNXR94747

10. 2-Acyl-sn-glycero-3-phosphoethanolamine (n-C12:0) transporter via facilitated diffusion (periplasm) (2AGPE120tipp)
   2-Acyl-sn-glycero-3-phosphoethanolamine (n-C12:0) [periplasm] → 2-Acyl-sn-glycero-3-phosphoethanolamine (n-C12:0) [cytosol]
   MetaNetX MNXR94750

11. 2-Acyl-sn-glycero-3-phosphoethanolamine (n-C14:0) transporter via facilitated diffusion (periplasm) (2AGPE140tipp)
   2-Acyl-sn-glycero-3-phosphoethanolamine (n-C14:0) [periplasm] → 2-Acyl-sn-glycero-3-phosphoethanolamine (n-C14:0) [cytosol]
   MetaNetX MNXR94751

12. 2-Acyl-sn-glycero-3-phosphoethanolamine (n-C14:1) transporter via facilitated diffusion (periplasm) (2AGPE141tipp)
   2-Acyl-sn-glycero-3-phosphoethanolamine (n-C14:1) [periplasm] → 2-Acyl-sn-glycero-3-phosphoethanolamine (n-C14:1) [cytosol]
   MetaNetX MNXR94752

13. 2-Acyl-sn-glycero-3-phosphoethanolamine (n-C16:0) transporter via facilitated diffusion (periplasm) (2AGPE160tipp)
   2-Acyl-sn-glycero-3-phosphoethanolamine (n-C16:0) [periplasm] → 2-Acyl-sn-glycero-3-phosphoethanolamine (n-C16:0) [cytosol]
   MetaNetX MNXR94753

14. 2-Acyl-sn-glycero-3-phosphoethanolamine (n-C16:1) transporter via facilitated diffusion (periplasm) (2AGPE161tipp)
   2-Acyl-sn-glycero-3-phosphoethanolamine (n-C16:1) [periplasm] → 2-Acyl-sn-glycero-3-phosphoethanolamine (n-C16:1) [cytosol]
   MetaNetX MNXR94754

15. 2-Acyl-sn-glycero-3-phosphoethanolamine (n-C18:0) transporter via facilitated diffusion (periplasm) (2AGPE180tipp)
   2-Acyl-sn-glycero-3-phosphoethanolamine (n-C18:0) [periplasm] → 2-Acyl-sn-glycero-3-phosphoethanolamine (n-C18:0) [cytosol]
   MetaNetX MNXR94755

16. 2-Acyl-sn-glycero-3-phosphoethanolamine (n-C18:1) transporter via facilitated diffusion (periplasm) (2AGPE181tipp)
   2-Acyl-sn-glycero-3-phosphoethanolamine (n-C18:1) [periplasm] → 2-Acyl-sn-glycero-3-phosphoethanolamine (n-C18:1) [cytosol]
   MetaNetX MNXR94756

17. 2-Acyl-sn-glycero-3-phosphoglycerol (n-C12:0) transporter via facilitated diffusion (periplasm) (2AGPG120tipp)
   2-Acyl-sn-glycero-3-phosphoglycerol (n-C12:0) [periplasm] → 2-Acyl-sn-glycero-3-phosphoglycerol (n-C12:0) [cytosol]
   MetaNetX MNXR94764

18. 2-Acyl-sn-glycero-3-phosphoglycerol (n-C14:0) transporter via facilitated diffusion (periplasm) (2AGPG140tipp)
   2-Acyl-sn-glycero-3-phosphoglycerol (n-C14:0) [periplasm] → 2-Acyl-sn-glycero-3-phosphoglycerol (n-C14:0) [cytosol]
   MetaNetX MNXR94765

19. 2-Acyl-sn-glycero-3-phosphoglycerol (n-C14:1) transporter via facilitated diffusion (periplasm) (2AGPG141tipp)
   2-Acyl-sn-glycero-3-phosphoglycerol (n-C14:1) [periplasm] → 2-Acyl-sn-glycero-3-phosphoglycerol (n-C14:1) [cytosol]
   MetaNetX MNXR94766

20. 2-Acyl-sn-glycero-3-phosphoglycerol (n-C16:0) transporter via facilitated diffusion (periplasm) (2AGPG160tipp)
   2-Acyl-sn-glycero-3-phosphoglycerol (n-C16:0) [periplasm] → 2-Acyl-sn-glycero-3-phosphoglycerol (n-C16:0) [cytosol]
   MetaNetX MNXR94767

21. 2-Acyl-sn-glycero-3-phosphoglycerol (n-C16:1) transporter via facilitated diffusion (periplasm) (2AGPG161tipp)
   2-Acyl-sn-glycero-3-phosphoglycerol (n-C16:1) [periplasm] → 2-Acyl-sn-glycero-3-phosphoglycerol (n-C16:1) [cytosol]
   MetaNetX MNXR94768

22. 2-Acyl-sn-glycero-3-phosphoglycerol (n-C18:0) transporter via facilitated diffusion (periplasm) (2AGPG180tipp)
   2-Acyl-sn-glycero-3-phosphoglycerol (n-C18:0) [periplasm] → 2-Acyl-sn-glycero-3-phosphoglycerol (n-C18:0) [cytosol]
   MetaNetX MNXR94769

23. 2-Acyl-sn-glycero-3-phosphoglycerol (n-C18:1) transporter via facilitated diffusion (periplasm) (2AGPG181tipp)
   2-Acyl-sn-glycero-3-phosphoglycerol (n-C18:1) [periplasm] → 2-Acyl-sn-glycero-3-phosphoglycerol (n-C18:1) [cytosol]
   MetaNetX MNXR94770

24. H+/Isovalerate symport (periplasm) (3MBt2pp)
   3-Methylbutanoic acid [periplasm] + H+ [periplasm] → 3-Methylbutanoic acid [cytosol] + H+ [cytosol]
   Genes: NODE_5_length_360604_cov_8_350725_306
   MetaNetX MNXR94916

25. Na+/Isovalerate symport (periplasm) (3MBt4pp)
   3-Methylbutanoic acid [periplasm] + Sodium [periplasm] → 3-Methylbutanoic acid [cytosol] + Sodium [cytosol]
   Genes: NODE_5_length_360604_cov_8_350725_306
   MetaNetX MNXR94917

26. Acetoacetate transport via proton symport  (periplasm) (ACACt2pp)
   Acetoacetate [periplasm] + H+ [periplasm] → Acetoacetate [cytosol] + H+ [cytosol]
   Genes: NODE_1_length_1019408_cov_8_645550_267
   MetaNetX MNXR95207

27. Acetaldehyde reversible transport (periplasm) (ACALDtpp)
   Acetaldehyde [periplasm] ⇌ Acetaldehyde [cytosol]
   Genes: none (spontaneous)
   MetaNetX MNXR95212

28. N-Acetyl-D-glucosamine transport via PEP:Pyr PTS  (periplasm) (ACGAptspp)
   N-Acetyl-D-glucosamine [periplasm] + Phosphoenolpyruvate [cytosol] → N-Acetyl-D-glucosamine 6-phosphate [cytosol] + Pyruvate [cytosol]
   Genes: NODE_2_length_952216_cov_8_265472_701 or NODE_6_length_321821_cov_8_494312_193 or (NODE_2_length_952216_cov_8_265472_701 and NODE_6_length_321821_cov_8_494312_193)
   MetaNetX MNXR95253

29. N-acetyl-D-mannosamine transport via PTS  (periplasm) (ACMANAptspp)
   N-Acetyl-D-mannosamine [periplasm] + Phosphoenolpyruvate [cytosol] → N-Acetyl-D-mannosamine 6-phosphate [cytosol] + Pyruvate [cytosol]
   Genes: NODE_6_length_321821_cov_8_494312_193
   MetaNetX MNXR95275

30. N-acetylmuramate transport via PEP:Pyr PTS (periplasm) (ACMUMptspp)
   N-Acetylmuramate [periplasm] + Phosphoenolpyruvate [cytosol] → N-acetylmuramate 6-phosphate [cytosol] + Pyruvate [cytosol]
   Genes: NODE_2_length_952216_cov_8_265472_701 and NODE_6_length_321821_cov_8_494312_193
   MetaNetX MNXR95278

31. O-Acetyl-L-serine export via facilitated transport (ACSERtpp)
   O-Acetyl-L-serine [cytosol] → O-Acetyl-L-serine [periplasm]
   Genes: NODE_2_length_952216_cov_8_265472_560 or NODE_4_length_364994_cov_8_552060_281
   Rhea 29659, 29660; MetaNetX MNXR95416

32. Acetate reversible transport via proton symport (periplasm) (ACt2rpp)
   Acetate [periplasm] + H+ [periplasm] → Acetate [cytosol] + H+ [cytosol]
   Genes: NODE_5_length_360604_cov_8_350725_306
   MetaNetX MNXR95429

33. Na+/Acetate symport (periplasm) (ACt4pp)
   Acetate [periplasm] + Sodium [periplasm] → Acetate [cytosol] + Sodium [cytosol]
   Genes: NODE_5_length_360604_cov_8_350725_306
   MetaNetX MNXR95430

34. Adenine transport via proton symport (reversible) (periplasm) (ADEt2rpp)
   Adenine [periplasm] + H+ [periplasm] → Adenine [cytosol] + H+ [cytosol]
   Genes: NODE_3_length_644812_cov_8_621282_250
   Rhea 28719, 28720; MetaNetX MNXR95446

35. D-alanyl-D-alanine (DalaDala) transport via ABC system (periplasm) (ALAALAabcpp)
   D-Alanyl-D-alanine [periplasm] + ATP [cytosol] + H2O [cytosol] → ADP [cytosol] + D-Alanyl-D-alanine [cytosol] + H+ [cytosol] + Phosphate [cytosol]
   Genes: NODE_5_length_360604_cov_8_350725_63 and NODE_5_length_360604_cov_8_350725_65 and NODE_5_length_360604_cov_8_350725_66 and NODE_5_length_360604_cov_8_350725_67
   MetaNetX MNXR95677

36. L-alanine transport via ABC system (periplasm) (ALAabcpp)
   L-Alanine [periplasm] + ATP [cytosol] + H2O [cytosol] → ADP [cytosol] + L-Alanine [cytosol] + H+ [cytosol] + Phosphate [cytosol]
   Genes: NODE_1_length_1019408_cov_8_645550_223
   MetaNetX MNXR95703

37. L-arabinose transport via proton antiport (periplasm) (ARBt3ipp)
   L-Arabinose [cytosol] + H+ [periplasm] → L-Arabinose [periplasm] + H+ [cytosol]
   Genes: NODE_3_length_644812_cov_8_621282_541
   MetaNetX MNXR95937

38. L-ascorbate transport via PEP:Pyr PTS (periplasm) (ASCBptspp)
   L-Ascorbate [periplasm] + Phosphoenolpyruvate [cytosol] → L-ascorbate-6-phosphate [cytosol] + Pyruvate [cytosol]
   Genes: NODE_6_length_321821_cov_8_494312_193
   MetaNetX MNXR138069

39. Arsenite transporter via sodium antiport (periplasm) (ASO3t4pp)
   Arsenite [cytosol] + Sodium [periplasm] → Arsenite [periplasm] + Sodium [cytosol]
   MetaNetX MNXR96071

40. Arsenate reversible transport via symport (periplasm) (ASO4rt2rpp)
   Arsenate [periplasm] + H+ [periplasm] → Arsenate [cytosol] + H+ [cytosol]
   MetaNetX MNXR96074

41. L-aspartate transport via ABC system (periplasm) (ASPabcpp), EC 3.6.3.21
   L-Aspartate [periplasm] + ATP [cytosol] + H2O [cytosol] → ADP [cytosol] + L-Aspartate [cytosol] + H+ [cytosol] + Phosphate [cytosol]
   Genes: NODE_3_length_644812_cov_8_621282_397
   Rhea 29039, 29040; MetaNetX MNXR96103

42. Aspartate transport via proton symport (2 H) (periplasm) (ASPt2_2pp)
   L-Aspartate [periplasm] + 2 H+ [periplasm] → L-Aspartate [cytosol] + 2 H+ [cytosol]
   Genes: NODE_2_length_952216_cov_8_265472_323
   Rhea 29287, 29288; MetaNetX MNXR96104

43. L-aspartate transport in via proton symport (periplasm) (ASPt2pp)
   L-Aspartate [periplasm] + H+ [periplasm] → L-Aspartate [cytosol] + H+ [cytosol]
   Genes: NODE_1_length_1019408_cov_8_645550_774 or NODE_2_length_952216_cov_8_265472_748
   MetaNetX MNXR96106

44. Butyrate transport via proton symport, reversible (periplasm) (BUTt2rpp)
   Butyrate (n-C4:0) [periplasm] + H+ [periplasm] → Butyrate (n-C4:0) [cytosol] + H+ [cytosol]
   Genes: NODE_1_length_1019408_cov_8_645550_267 or NODE_5_length_360604_cov_8_350725_306
   MetaNetX MNXR96353

45. Butyrate transport via sodium symport (periplasm) (BUTt4pp)
   Butyrate (n-C4:0) [periplasm] + Sodium [periplasm] → Butyrate (n-C4:0) [cytosol] + Sodium [cytosol]
   Genes: NODE_5_length_360604_cov_8_350725_306
   MetaNetX MNXR96354

46. Benzoate transport in via proton symport (periplasm) (BZt1pp)
   Benzoate [periplasm] + H+ [periplasm] → Benzoate [cytosol] + H+ [cytosol]
   MetaNetX MNXR96371

47. Cadmium (Cd+2) transport out via proton antiport (periplasm) (CD2t4pp)
   Cadmium [cytosol] + H+ [periplasm] + Potassium [periplasm] → Cadmium [periplasm] + H+ [cytosol] + Potassium [cytosol]
   Genes: (NODE_1_length_1019408_cov_8_645550_263 and NODE_5_length_360604_cov_8_350725_137) or (NODE_1_length_1019408_cov_8_645550_589 and NODE_1_length_1019408_cov_8_645550_590)
   MetaNetX MNXR96498

48. L-Cysteinylglycine (Cys-Gly) transport via ABC system (periplasm) (CGLYabcpp)
   ATP [cytosol] + Cys Gly [periplasm] + H2O [cytosol] → ADP [cytosol] + Cys Gly [cytosol] + H+ [cytosol] + Phosphate [cytosol]
   Genes: NODE_5_length_360604_cov_8_350725_63 and NODE_5_length_360604_cov_8_350725_65 and NODE_5_length_360604_cov_8_350725_66 and NODE_5_length_360604_cov_8_350725_67
   MetaNetX MNXR96656

49. Chitobiose transport via PEP:Pyr PTS (periplasm) (CHTBSptspp)
   N,N'-diacetylchitobiose [periplasm] + Phosphoenolpyruvate [cytosol] → Diacetylchitobiose-6-phosphate [cytosol] + Pyruvate [cytosol]
   Genes: NODE_6_length_321821_cov_8_494312_193
   MetaNetX MNXR138170

50. CO2 transporter via diffusion (periplasm) (CO2tpp)
   CO2 [periplasm] ⇌ CO2 [cytosol]
   Genes: none (spontaneous)
   MetaNetX MNXR96810

51. Cobalt transport out via proton antiporter (periplasm) (COBALTt4pp)
   Co2+ [cytosol] + H+ [periplasm] + Potassium [periplasm] → Co2+ [periplasm] + H+ [cytosol] + Potassium [cytosol]
   Genes: (NODE_1_length_1019408_cov_8_645550_263 and NODE_5_length_360604_cov_8_350725_137) or (NODE_1_length_1019408_cov_8_645550_589 and NODE_1_length_1019408_cov_8_645550_590)
   MetaNetX MNXR96822

52. L-carnitine outward transport (H+ antiport) (CRNt2rpp)
   L-Carnitine [periplasm] + H+ [periplasm] → L-Carnitine [cytosol] + H+ [cytosol]
   MetaNetX MNXR96907

53. Cytosine transport in via proton symport (periplasm) (CSNt2pp)
   Cytosine [periplasm] + H+ [periplasm] → Cytosine [cytosol] + H+ [cytosol]
   Rhea 29935, 29936; MetaNetX MNXR96929

54. Copper transport via ABC system (periplasm) (CUabcpp), EC 3.6.3.4
   ATP [cytosol] + Copper [periplasm] + H2O [cytosol] → ADP [cytosol] + Copper [cytosol] + H+ [cytosol] + Phosphate [cytosol]
   Genes: NODE_9_length_131837_cov_8_526419_121
   Rhea 10376, 10377; MetaNetX MNXR96952

55. Cyanate transport via proton symport  periplasm (CYANt2pp)
   Hydrogen cyanide [periplasm] + H+ [periplasm] → Hydrogen cyanide [cytosol] + H+ [cytosol]

56. Cyanate transport via proton symport (periplasm) (CYNTt2pp)
   Cyanate [periplasm] + H+ [periplasm] → Cyanate [cytosol] + H+ [cytosol]
   Genes: NODE_4_length_364994_cov_8_552060_158
   Rhea 29231, 29232; MetaNetX MNXR96962

57. D-cysteine uptake via ABC system (periplasm) (CYSDabcpp)
   ATP [cytosol] + D-Cysteine [periplasm] + H2O [cytosol] → ADP [cytosol] + D-Cysteine [cytosol] + H+ [cytosol] + Phosphate [cytosol]
   MetaNetX MNXR96996

58. L-cysteine export via facilitated transport (CYStpp)
   L-Cysteine [cytosol] → L-Cysteine [periplasm]
   Genes: NODE_2_length_952216_cov_8_265472_560 or NODE_4_length_364994_cov_8_552060_281
   Rhea 29655, 29656; MetaNetX MNXR97029

59. D-alanine transport via ABC peptide transporter (DALAabcpp)
   D-Alanine [periplasm] + ATP [cytosol] + H2O [cytosol] → ADP [cytosol] + D-Alanine [cytosol] + H+ [cytosol] + Phosphate [cytosol]

60. D-xylonate reversible tranposrt (periplasm) (DXYLONtpp)
   D-Xylonate [periplasm] ⇌ D-Xylonate [cytosol]

61. 1-deoxy-d-xyluose transport (DXYLUDtpp)
   1-deoxy-D-xylulose [periplasm] + H+ [periplasm] → 1-deoxy-D-xylulose [cytosol] + H+ [cytosol]
   MetaNetX MNXR97834

62. Ethanol reversible transport via diffusion (periplasm) (ETOHtrpp)
   Ethanol [periplasm] ⇌ Ethanol [cytosol]
   Genes: none (spontaneous)
   Rhea 35267, 35268; MetaNetX MNXR97980

63. Fatty-acid--CoA ligase (isobutanoate transport via vectoral Co-A coupling) (FACOAL40It2pp)
   ATP [cytosol] + Coenzyme A [cytosol] + H+ [periplasm] + Isobutyrate [periplasm] → AMP [cytosol] + H+ [cytosol] + Isobutyryl-CoA [cytosol] + Diphosphate [cytosol]
   Genes: NODE_6_length_321821_cov_8_494312_269
   MetaNetX MNXR99199

64. Fatty-acid--CoA ligase (butanoate transport via vectoral Co-A coupling) (FACOAL40t2pp)
   ATP [cytosol] + Butyrate (n-C4:0) [periplasm] + Coenzyme A [cytosol] + H+ [periplasm] → AMP [cytosol] + Butanoyl-CoA [cytosol] + H+ [cytosol] + Diphosphate [cytosol]
   Genes: NODE_6_length_321821_cov_8_494312_269
   MetaNetX MNXR99201

65. Fatty-acid--CoA ligase (isovalerate transport via vectoral Co-A coupling) (FACOAL50It2pp)
   3-Methylbutanoic acid [periplasm] + ATP [cytosol] + Coenzyme A [cytosol] + H+ [periplasm] → AMP [cytosol] + H+ [cytosol] + Isovaleryl-CoA [cytosol] + Diphosphate [cytosol]
   Genes: NODE_6_length_321821_cov_8_494312_269
   MetaNetX MNXR99202

66. Fatty-acid--CoA ligase (pentanoate / valerate transport via vectoral Co-A coupling) (FACOAL50t2pp)
   ATP [cytosol] + Coenzyme A [cytosol] + H+ [periplasm] + Pentanoate [periplasm] → AMP [cytosol] + H+ [cytosol] + Diphosphate [cytosol] + Pentanoyl-CoA [cytosol]
   Genes: NODE_6_length_321821_cov_8_494312_269
   MetaNetX MNXR99203

67. Formaldehyde transport via diffusion (periplasm) (FALDtpp)
   Formaldehyde [periplasm] ⇌ Formaldehyde [cytosol]
   Genes: none (spontaneous)
   MetaNetX MNXR99238

68. Iron (III) transport via ABC system (GTP) (periplasm) (FE3Gabcpp)
   Iron (Fe3+) [periplasm] + GTP [cytosol] + H2O [cytosol] → Iron (Fe3+) [cytosol] + GDP [cytosol] + H+ [cytosol] + Phosphate [cytosol]
   Genes: NODE_8_length_168103_cov_8_718502_126
   MetaNetX MNXR99513

69. Enterochelin transport (secretion) (FEENTERtpp)
   Enterochelin [cytosol] + H+ [periplasm] → Enterochelin [periplasm] + H+ [cytosol]
   Rhea 29435, 29436; MetaNetX MNXR99550

70. Fructose transport via PEP:Pyr PTS (f6p generating) (periplasm) (FRUpts2pp)
   D-Fructose [periplasm] + Phosphoenolpyruvate [cytosol] → D-Fructose 6-phosphate [cytosol] + Pyruvate [cytosol]
   Genes: NODE_6_length_321821_cov_8_494312_193
   MetaNetX MNXR99662

71. D-fructose transport via PEP:Pyr PTS (periplasm) (FRUptspp)
   D-Fructose [periplasm] + Phosphoenolpyruvate [cytosol] → D-Fructose 1-phosphate [cytosol] + Pyruvate [cytosol]
   Genes: NODE_6_length_321821_cov_8_494312_193
   MetaNetX MNXR99661

72. L-fucose transport via proton symport (periplasm) (FUCtpp)
   L-Fucose [periplasm] + H+ [periplasm] → L-Fucose [cytosol] + H+ [cytosol]
   Genes: NODE_3_length_644812_cov_8_621282_510
   MetaNetX MNXR99703

73. Fumarate transport via proton symport (2 H) (periplasm) (FUMt2_2pp)
   Fumarate [periplasm] + 2 H+ [periplasm] → Fumarate [cytosol] + 2 H+ [cytosol]
   Genes: NODE_2_length_952216_cov_8_265472_323
   Rhea 29331, 29332; MetaNetX MNXR99711

74. Sn-glycerol-3-phosphocholine transport via ABC system (periplasm) (G3PCabcpp)
   ATP [cytosol] + Sn-Glycero-3-phosphocholine [periplasm] + H2O [cytosol] → ADP [cytosol] + Sn-Glycero-3-phosphocholine [cytosol] + H+ [cytosol] + Phosphate [cytosol]
   Genes: NODE_2_length_952216_cov_8_265472_476
   MetaNetX MNXR99873

75. Sn-glycerol-3-phosphoethanolamine transport via ABC system (periplasm) (G3PEabcpp)
   ATP [cytosol] + Sn-Glycero-3-phosphoethanolamine [periplasm] + H2O [cytosol] → ADP [cytosol] + Sn-Glycero-3-phosphoethanolamine [cytosol] + H+ [cytosol] + Phosphate [cytosol]
   Genes: NODE_2_length_952216_cov_8_265472_476
   MetaNetX MNXR99883

76. Sn-glycerol-3-phosphoglycerol transport via ABC system (periplasm) (G3PGabcpp)
   ATP [cytosol] + Glycerophosphoglycerol [periplasm] + H2O [cytosol] → ADP [cytosol] + Glycerophosphoglycerol [cytosol] + H+ [cytosol] + Phosphate [cytosol]
   Genes: NODE_2_length_952216_cov_8_265472_476
   MetaNetX MNXR99885

77. Sn-glycerol-3-phosphoethanolamine transport via ABC system (periplasm) (G3PIabcpp)
   ATP [cytosol] + Sn-Glycero-3-phospho-1-inositol [periplasm] + H2O [cytosol] → ADP [cytosol] + Sn-Glycero-3-phospho-1-inositol [cytosol] + H+ [cytosol] + Phosphate [cytosol]
   Genes: NODE_2_length_952216_cov_8_265472_476
   MetaNetX MNXR99887

78. Sn-glycerol-3-phosphoserine transport via ABC system (periplasm) (G3PSabcpp)
   ATP [cytosol] + Glycerophosphoserine [periplasm] + H2O [cytosol] → ADP [cytosol] + Glycerophosphoserine [cytosol] + H+ [cytosol] + Phosphate [cytosol]
   Genes: NODE_2_length_952216_cov_8_265472_476
   MetaNetX MNXR99892

79. Galactitol transport via PEP:Pyr PTS (periplasm) (GALTptspp)
   Galactitol [periplasm] + Phosphoenolpyruvate [cytosol] → Galactitol 1-phosphate [cytosol] + Pyruvate [cytosol]
   Genes: NODE_6_length_321821_cov_8_494312_193
   MetaNetX MNXR100018

80. D-galacturonate transport via proton symport, reversible (periplasm) (GALURt2rpp)
   D-Galacturonate [periplasm] + H+ [periplasm] → D-Galacturonate [cytosol] + H+ [cytosol]
   MetaNetX MNXR100020

81. D-galactose transport via ABC system (periplasm) (GALabcpp), EC 3.6.3.17
   ATP [cytosol] + D-Galactose [periplasm] + H2O [cytosol] → ADP [cytosol] + D-Galactose [cytosol] + H+ [cytosol] + Phosphate [cytosol]
   Genes: (NODE_10_length_71793_cov_8_395435_47 and NODE_10_length_71793_cov_8_395435_48) or (NODE_10_length_71793_cov_8_395435_46 and NODE_10_length_71793_cov_8_395435_47 and NODE_10_length_71793_cov_8_395435_49) or (NODE_10_length_71793_cov_8_395435_46 and NODE_10_length_71793_cov_8_395435_47 and NODE_10_length_71793_cov_8_395435_48 and NODE_10_length_71793_cov_8_395435_49)
   MetaNetX MNXR100023

82. D-glucosamine transport via PEP:Pyr PTS (periplasm) (GAMptspp)
   D-Glucosamine [periplasm] + Phosphoenolpyruvate [cytosol] → D-Glucosamine 6-phosphate [cytosol] + Pyruvate [cytosol]
   Genes: NODE_6_length_321821_cov_8_494312_193
   MetaNetX MNXR100034

83. D-glucose transport via PEP:Pyr PTS (periplasm) (GLCptspp)
   D-Glucose [periplasm] + Phosphoenolpyruvate [cytosol] → D-Glucose 6-phosphate [cytosol] + Pyruvate [cytosol]
   Genes: NODE_2_length_952216_cov_8_265472_701 or NODE_6_length_321821_cov_8_494312_193 or (NODE_2_length_952216_cov_8_265472_701 and NODE_6_length_321821_cov_8_494312_193)
   MetaNetX MNXR100237

84. L-glutamine transport via ABC system (periplasm) (GLNabcpp), EC 3.6.3.21
   ATP [cytosol] + L-Glutamine [periplasm] + H2O [cytosol] → ADP [cytosol] + L-Glutamine [cytosol] + H+ [cytosol] + Phosphate [cytosol]
   Genes: NODE_1_length_1019408_cov_8_645550_770
   Rhea 29895, 29896; MetaNetX MNXR100258

85. L-glutamate transport via ABC system (periplasm) (GLUabcpp), EC 3.6.3.21
   ATP [cytosol] + L-Glutamate [periplasm] + H2O [cytosol] → ADP [cytosol] + L-Glutamate [cytosol] + H+ [cytosol] + Phosphate [cytosol]
   Genes: NODE_3_length_644812_cov_8_621282_397
   Rhea 29035, 29036; MetaNetX MNXR100299

86. L-glutamate transport via proton symport, reversible (periplasm) (GLUt2rpp)
   L-Glutamate [periplasm] + H+ [periplasm] → L-Glutamate [cytosol] + H+ [cytosol]
   Genes: NODE_1_length_1019408_cov_8_645550_774 or NODE_2_length_952216_cov_8_265472_748
   MetaNetX MNXR100300

87. Glycine betaine transport via proton antiport (periplasm) (GLYBt3pp)
   Glycine betaine [cytosol] + H+ [periplasm] → Glycine betaine [periplasm] + H+ [cytosol]

88. Sn-Glycerol 2-phosphate transport via ABC system (periplasm) (GLYC2Pabcpp)
   ATP [cytosol] + Glycerol 2-phosphate [periplasm] + H2O [cytosol] → ADP [cytosol] + Glycerol 2-phosphate [cytosol] + H+ [cytosol] + Phosphate [cytosol]
   Genes: NODE_2_length_952216_cov_8_265472_476
   Rhea 34759, 34760; MetaNetX MNXR100318

89. Sn-Glycerol 3-phosphate transport via ABC system (periplasm) (GLYC3Pabcpp), EC 3.6.3.20
   ATP [cytosol] + Glycerol 3-phosphate [periplasm] + H2O [cytosol] → ADP [cytosol] + Glycerol 3-phosphate [cytosol] + H+ [cytosol] + Phosphate [cytosol]
   Genes: NODE_2_length_952216_cov_8_265472_476
   Rhea 21668, 21669; MetaNetX MNXR100320

90. Glycolate transport via sodium symport (periplasm) (GLYCLTt4pp)
   Glycolate [periplasm] + Sodium [periplasm] → Glycolate [cytosol] + Sodium [cytosol]
   MetaNetX MNXR100335

91. Glycerol transport via channel (periplasm) (GLYCtpp)
   Glycerol [cytosol] ⇌ Glycerol [periplasm]
   Genes: none (spontaneous)
   Rhea 29675, 29676; MetaNetX MNXR100343

92. H2O transport via diffusion (periplasm) (H2Otpp)
   H2O [periplasm] ⇌ H2O [cytosol]
   Genes: none (spontaneous)
   Rhea 29667, 29668; MetaNetX MNXR98641

93. H2s transport (periplasm) (H2St1pp)
   Hydrogen sulfide [cytosol] → Hydrogen sulfide [periplasm]
   Genes: none (spontaneous)
   MetaNetX MNXR100494

94. Hydrogen transport diffusion (periplasm) (H2tpp)
   Hydrogen [periplasm] ⇌ Hydrogen [cytosol]
   Genes: none (spontaneous)
   MetaNetX MNXR100495

95. 3-hydroxycinnamic acid transport via proton symport, reversible (periplasm) (HCINNMt2rpp)
   3-hydroxycinnamic acid [periplasm] + H+ [periplasm] → 3-hydroxycinnamic acid [cytosol] + H+ [cytosol]
   Genes: NODE_5_length_360604_cov_8_350725_8
   MetaNetX MNXR100570

96. Hexanoate transport via proton symport, reversible (periplasm) (HEXt2rpp)
   H+ [periplasm] + Hexanoate (n-C6:0) [periplasm] → H+ [cytosol] + Hexanoate (n-C6:0) [cytosol]
   Genes: NODE_1_length_1019408_cov_8_645550_267
   MetaNetX MNXR100622

97. L-histidine reversible transport via proton symport (periplasm) (HISt2rpp)
   H+ [periplasm] + L-Histidine [periplasm] → H+ [cytosol] + L-Histidine [cytosol]
   Rhea 37047, 37048; MetaNetX MNXR100645

98. H+/K+ gastric/non-gastric P-ATPase and ABC ATPase (periplasm) (HKtpp), EC 3.6.3.10, 3.6.3.12
   ATP [cytosol] + H2O [cytosol] + Potassium [periplasm] → ADP [cytosol] + H+ [periplasm] + Potassium [cytosol] + Phosphate [cytosol]
   Genes: NODE_1_length_1019408_cov_8_645550_163 and NODE_1_length_1019408_cov_8_645550_164
   Rhea 16777, 16778; MetaNetX MNXR100657

99. L-homoserineserine efflux via proton symport (HOMt2pp)
   H+ [periplasm] + L-Homoserine [cytosol] → H+ [cytosol] + L-Homoserine [periplasm]
   Genes: NODE_1_length_1019408_cov_8_645550_209 or NODE_1_length_1019408_cov_8_645550_321
   Rhea 29003, 29004; MetaNetX MNXR100676

100. 3-(3-hydroxyphenyl)propionate transport via proton symport, reversible (periplasm) (HPPPNt2rpp)
   3-(3-hydroxy-phenyl)propionate [periplasm] + H+ [periplasm] → 3-(3-hydroxy-phenyl)propionate [cytosol] + H+ [cytosol]
   Genes: NODE_5_length_360604_cov_8_350725_8
   Rhea 28907, 28908; MetaNetX MNXR100696

101. Indole transport via proton symport, irreversible (periplasm) (INDOLEt2pp)
   H+ [periplasm] + Indole [periplasm] → H+ [cytosol] + Indole [cytosol]
   Genes: NODE_1_length_1019408_cov_8_645550_716 or (NODE_1_length_1019408_cov_8_645550_715 and NODE_1_length_1019408_cov_8_645550_716) or (NODE_1_length_1019408_cov_8_645550_716 and NODE_1_length_1019408_cov_8_645550_754)
   Rhea 29227, 29228; MetaNetX MNXR100835

102. Na+/myo-inositol symporter (periplasm) (INOSTt4pp)
   Myo-Inositol [periplasm] + Sodium [periplasm] → Myo-Inositol [cytosol] + Sodium [cytosol]
   Genes: NODE_1_length_1019408_cov_8_645550_834
   MetaNetX MNXR100840

103. L-alanyl-L-glutamate transport in via proton symport (periplasm) (LALALGLUtpp)
   L-alanine-L-glutamate [periplasm] + H+ [periplasm] → L-alanine-L-glutamate [cytosol] + H+ [cytosol]
   Genes: NODE_10_length_71793_cov_8_395435_39 or NODE_2_length_952216_cov_8_265472_766 or NODE_4_length_364994_cov_8_552060_165
   Rhea 35131, 35132; MetaNetX MNXR101006

104. Lactose transport via proton aniport (periplasm) (LCTSt3ipp)
   H+ [periplasm] + Lactose [cytosol] → H+ [cytosol] + Lactose [periplasm]
   Genes: NODE_3_length_644812_cov_8_621282_541
   Rhea 28863, 28864; MetaNetX MNXR101026

105. L-leucine transport via ABC system (periplasm) (LEUabcpp)
   ATP [cytosol] + H2O [cytosol] + L-Leucine [periplasm] → ADP [cytosol] + H+ [cytosol] + L-Leucine [cytosol] + Phosphate [cytosol]
   Genes: NODE_18_length_7140_cov_9_072066_5 or NODE_1_length_1019408_cov_8_645550_223
   Rhea 29807, 29808; MetaNetX MNXR101054

106. D-Malate transport via proton symport (2 H) (periplasm) (MALDt2_2pp)
   2 H+ [periplasm] + D-Malate [periplasm] → 2 H+ [cytosol] + D-Malate [cytosol]
   Genes: NODE_2_length_952216_cov_8_265472_323
   Rhea 28715, 28716; MetaNetX MNXR101340

107. Maltohexaose transport via ABC system (periplasm) (MALTHXabcpp)
   ATP [cytosol] + H2O [cytosol] + Maltohexaose [periplasm] → ADP [cytosol] + H+ [cytosol] + Maltohexaose [cytosol] + Phosphate [cytosol]
   Genes: NODE_2_length_952216_cov_8_265472_476
   MetaNetX MNXR101353

108. Maltose transport via ABC system (periplasm) (MALTabcpp), EC 3.6.3.19
   ATP [cytosol] + H2O [cytosol] + Maltose [periplasm] → ADP [cytosol] + H+ [cytosol] + Maltose [cytosol] + Phosphate [cytosol]
   Genes: NODE_2_length_952216_cov_8_265472_476
   Rhea 22132, 22133; MetaNetX MNXR101362

109. Maltose transport via PEP:Pyr PTS (periplasm) (MALTptspp)
   Maltose [periplasm] + Phosphoenolpyruvate [cytosol] → Maltose 6'-phosphate [cytosol] + Pyruvate [cytosol]
   Genes: NODE_2_length_952216_cov_8_265472_701 or (NODE_2_length_952216_cov_8_265472_701 and NODE_6_length_321821_cov_8_494312_193)
   MetaNetX MNXR101363